GFM_MEintmetabat1363_SEED_model (celawson87/reverseEcology): Pentose phosphate pathway
Organism: an organism or community that the file does not name
8 reactions and 9 genes.
The model file names no subsystems; reactions are grouped by the subsystem or pathway that their identifiers have in BiGG, VMH, KEGG or MetaCyc, so a group may be only a fragment of its pathway.

1. ATP:D-ribose 5-phosphotransferase, EC 2.7.1.15
   D-Ribose + ATP ⇌ ADP + ribose-5-phosphate  (cytosol_0)
   Genes: kb|g.236098.CDS.75 or kb|g.236098.CDS.66

2. Sedoheptulose-7-phosphate:D-glyceraldehyde-3-phosphate, EC 2.2.1.1
   Sedoheptulose7-phosphate + Glyceraldehyde3-phosphate ⇌ D-Xylulose5-phosphate + ribose-5-phosphate  (cytosol_0)
   Genes: kb|g.236098.CDS.392

3. ATP:D-ribose-5-phosphate pyrophosphotransferase, EC 2.7.6.1
   ATP + ribose-5-phosphate ⇌ AMP + PRPP  (cytosol_0)
   Genes: kb|g.236098.CDS.187 or kb|g.236098.CDS.571

4. D-Ribose-5-phosphate ketol-isomerase, EC 5.3.1.6
   ribose-5-phosphate ⇌ D-Ribulose5-phosphate  (cytosol_0)
   Genes: kb|g.236098.CDS.121

5. D-Ribulose-5-phosphate 3-epimerase, EC 5.1.3.1
   D-Ribulose5-phosphate ⇌ D-Xylulose5-phosphate  (cytosol_0)
   Genes: kb|g.236098.CDS.788

6. Deoxyribokinase, EC 2.7.1.15
   deoxyribose-5-phosphate + ADP ⇌ ATP + Thyminose  (cytosol_0)
   Genes: kb|g.236098.CDS.75 or kb|g.236098.CDS.66

7. 2-Deoxy-D-ribose-5-phosphate acetaldehyde-lyase, EC 4.1.2.4
   deoxyribose-5-phosphate ⇌ Glyceraldehyde3-phosphate + Acetaldehyde  (cytosol_0)
   Genes: kb|g.236098.CDS.62

8. Sedoheptulose-7-phosphate:D-glyceraldehyde-3-phosphate, EC 2.2.1.2
   Sedoheptulose7-phosphate + Glyceraldehyde3-phosphate ⇌ D-Erythrose4-phosphate + D-fructose-6-phosphate  (cytosol_0)
   Genes: kb|g.236098.CDS.393

Genes: kb|g.236098.CDS.392, kb|g.236098.CDS.393, kb|g.236098.CDS.788, kb|g.236098.CDS.75, kb|g.236098.CDS.66, kb|g.236098.CDS.187, kb|g.236098.CDS.571, kb|g.236098.CDS.121, kb|g.236098.CDS.62